# Propanoate metabolism - Anoxybacillus sp. B2M1
KEGG pathway anm00640
Organism: Anoxybacillus sp. B2M1 (Prokaryotes > Bacteria > Bacilli > Anoxybacillus)
Genes are placed on KEGG's reference pathway by orthology. The organism may not use every step.
Class: Metabolism > Carbohydrate metabolism

Propanoyl-CoA metabolism, propanoyl-CoA => succinyl-CoA (module M00741, partly present)
(1) Propanoyl-CoA => (S)-Methylmalonyl-CoA. ATP + Propanoyl-CoA + HCO3- <=> ADP + Orthophosphate + (S)-Methylmalonyl-CoA (R01859, EC 6.4.1.3). Catalysed by propionyl-CoA carboxylase beta subunit: GFC28_10.
(2) (S)-Methylmalonyl-CoA <=> (R)-Methylmalonyl-CoA. (R)-Methylmalonyl-CoA <=> (S)-Methylmalonyl-CoA (R02765, EC 5.1.99.1). Catalysed by methylmalonyl-CoA/ethylmalonyl-CoA epimerase: mce (GFC28_9).
(3) (R)-Methylmalonyl-CoA <=> Succinyl-CoA (R00833, EC 5.4.99.2). Catalysed by methylmalonyl-CoA mutase: GFC28_3804, GFC28_3805.

Further reactions
Propanoyl-CoA <=> Propenoyl-CoA. Electron-transferring flavoprotein + Propanoyl-CoA <=> Reduced electron-transferring flavoprotein + Propenoyl-CoA (R04432, EC 1.3.8.1). Catalysed by butyryl-CoA dehydrogenase: GFC28_2786.
Propenoyl-CoA <=> 3-Hydroxypropionyl-CoA. 3-Hydroxypropionyl-CoA <=> Propenoyl-CoA + H2O (R03045, EC 4.2.1.17). Catalysed by enoyl-CoA hydratase: GFC28_417.
3-Oxopropanoate => Acetyl-CoA. 3-Oxopropanoate + CoA + NAD+ <=> Acetyl-CoA + CO2 + NADH + H+ (R00705, EC 1.2.1.18, 1.2.1.27). Catalysed by malonate-semialdehyde dehydrogenase (acetylating) / methylmalonate-semialdehyde dehydrogenase: mmsA (GFC28_275), mmsA (GFC28_987).
3-Oxopropanoate => Acetyl-CoA. 3-Oxopropanoate + CoA + NADP+ <=> Acetyl-CoA + CO2 + NADPH + H+ (R00706, EC 1.2.1.18). Catalysed by malonate-semialdehyde dehydrogenase (acetylating) / methylmalonate-semialdehyde dehydrogenase: mmsA.
Oxaloacetate + Propanoyl-CoA <=> 2-Methylcitrate. 2-Methylcitrate + CoA <=> Propanoyl-CoA + Oxaloacetate + H2O (R00931, EC 2.3.3.5). Catalysed by 2-methylcitrate synthase: citZ (GFC28_3416).
2-Methylcitrate => (Z)-But-2-ene-1,2,3-tricarboxylate. 2-Methylcitrate <=> (Z)-But-2-ene-1,2,3-tricarboxylate + H2O (R04424, EC 4.2.1.79). Catalysed by 2-methylcitrate dehydratase: prpD (GFC28_2081).
(Z)-But-2-ene-1,2,3-tricarboxylate <=> (2S,3R)-3-Hydroxybutane-1,2,3-tricarboxylate. (2S,3R)-3-Hydroxybutane-1,2,3-tricarboxylate <=> (Z)-But-2-ene-1,2,3-tricarboxylate + H2O (R04425, EC 4.2.1.99). Catalysed by aconitate hydratase A / 2-methylisocitrate dehydratase: acnA (GFC28_1075).
(2S,3R)-3-Hydroxybutane-1,2,3-tricarboxylate <=> Succinate. (2S,3R)-3-Hydroxybutane-1,2,3-tricarboxylate <=> Pyruvate + Succinate (R00409, EC 4.1.3.30). Catalysed by isocitrate/methylisocitrate lyase: aceA (GFC28_1881); methylisocitrate lyase: prpB (GFC28_2082).
Propanoyl-CoA <=> Propionyladenylate. Propionyladenylate + CoA <=> AMP + Propanoyl-CoA (R00926, EC 6.2.1.1). Catalysed by acetyl-CoA synthetase: GFC28_3370, GFC28_3381, GFC28_3391.
Propionyladenylate <=> Propanoate. ATP + Propanoate <=> Diphosphate + Propionyladenylate (R01354, EC 6.2.1.1). Catalysed by acetyl-CoA synthetase: GFC28_3370, GFC28_3381, GFC28_3391.
Propanoyl phosphate <=> Propanoyl-CoA. Propanoyl-CoA + Orthophosphate <=> Propanoyl phosphate + CoA (R00921, EC 2.3.1.8). Catalysed by phosphate acetyltransferase: pta (GFC28_2764).
Propanoyl-CoA => Succinyl-CoA. Propanoyl-CoA + Succinate <=> Succinyl-CoA + Propanoate (R11773, EC 2.8.3.27). Catalysed by propionyl-CoA:succinyl-CoA transferase: GFC28_2173.
Thiamin diphosphate + 2-Oxobutanoate => 2-(alpha-Hydroxypropyl)thiamine diphosphate. 2-Oxobutanoate + Thiamin diphosphate <=> 2-(alpha-Hydroxypropyl)thiamine diphosphate + CO2 (R10996, EC 1.2.4.4). Catalysed by 2-oxoisovalerate dehydrogenase E1 component subunit alpha: GFC28_3798, pdhA (GFC28_428); 2-oxoisovalerate dehydrogenase E1 component subunit beta: bfmBAB (GFC28_3799), GFC28_429.
2-(alpha-Hydroxypropyl)thiamine diphosphate + Enzyme N6-(lipoyl)lysine <=> Enzyme N6-(S-propyldihydrolipoyl)lysine + Thiamin diphosphate (R10997, EC 1.2.4.4). Catalysed by 2-oxoisovalerate dehydrogenase E1 component subunit alpha: GFC28_3798, pdhA; 2-oxoisovalerate dehydrogenase E1 component subunit beta: bfmBAB, GFC28_429.
Enzyme N6-(S-propyldihydrolipoyl)lysine => Enzyme N6-(dihydrolipoyl)lysine + Propanoyl-CoA. Propanoyl-CoA + Enzyme N6-(dihydrolipoyl)lysine <=> CoA + Enzyme N6-(S-propyldihydrolipoyl)lysine (R10998, EC 2.3.1.168). Catalysed by 2-oxoisovalerate dehydrogenase E2 component (dihydrolipoyl transacylase): GFC28_3800, GFC28_430.
Enzyme N6-(dihydrolipoyl)lysine => Enzyme N6-(lipoyl)lysine. Enzyme N6-(dihydrolipoyl)lysine + NAD+ <=> Enzyme N6-(lipoyl)lysine + NADH + H+ (R07618, EC 1.8.1.4). Catalysed by dihydrolipoyl dehydrogenase: lpdA (GFC28_1387), lpdA (GFC28_1611), lpdA (GFC28_3797), lpdA (GFC28_432).
Propanoate <=> Propanoyl phosphate. ATP + Propanoate <=> ADP + Propanoyl phosphate (R01353, EC 2.7.2.1). Catalysed by acetate kinase: ackA (GFC28_3389).
beta-Alanine <=> 3-Oxopropanoate. beta-Alanine + 2-Oxoglutarate <=> 3-Oxopropanoate + L-Glutamate (R00908, EC 2.6.1.19). Catalysed by 4-aminobutyrate aminotransferase: GFC28_1037.
Acetyl-CoA => Malonyl-CoA. ATP + Acetyl-CoA + HCO3- <=> ADP + Orthophosphate + Malonyl-CoA (R00742, EC 6.4.1.2). Catalysed by acetyl-CoA carboxylase, biotin carboxylase subunit: accC (GFC28_3775), GFC28_619; acetyl-CoA carboxylase carboxyl transferase subunit alpha: accA (GFC28_3410); acetyl-CoA carboxylase carboxyl transferase subunit beta: accD (GFC28_3409); acetyl-CoA carboxylase biotin carboxyl carrier protein: accB (GFC28_3774), yngHB (GFC28_620).
(S)-Methylmalonate semialdehyde => Propanoyl-CoA. (S)-Methylmalonate semialdehyde + CoA + NAD+ <=> Propanoyl-CoA + CO2 + NADH + H+ (R00935, EC 1.2.1.27). Catalysed by malonate-semialdehyde dehydrogenase (acetylating) / methylmalonate-semialdehyde dehydrogenase: mmsA.
Succinate <=> Succinyl-CoA. ATP + Succinate + CoA <=> ADP + Orthophosphate + Succinyl-CoA (R00405, EC 6.2.1.5). Catalysed by succinyl-CoA synthetase alpha subunit: sucD (GFC28_1248); succinyl-CoA synthetase beta subunit: sucC (GFC28_1249).
2-Hydroxybutanoic acid <=> 2-Oxobutanoate. 2-Hydroxybutanoic acid + NAD+ <=> 2-Oxobutanoate + NADH + H+ (R01000, EC 1.1.1.27). Catalysed by L-lactate dehydrogenase: GFC28_3718.
Glycerone phosphate => Methylglyoxal. Glycerone phosphate <=> Methylglyoxal + Orthophosphate (R01016, EC 4.2.3.3). Catalysed by methylglyoxal synthase: mgsA (GFC28_170).
(S)-Lactaldehyde <=> Methylglyoxal. (S)-Lactaldehyde + NADP+ <=> Methylglyoxal + NADPH + H+ (R02260, EC 1.1.1.283). Catalysed by methylglyoxal/glyoxal reductase: GFC28_1550, GFC28_1986, GFC28_350.

Modules complete in this genome
Methylcitrate cycle (M00982)
